One subsystem of AGORA2 Staphylococcus aureus subsp aureus 21266, a genome-scale metabolic model of Staphylococcus aureus subsp aureus 21266, version 2.01: 199 reactions and 146 genes (part 1 of 2).

reaction | equation | compartment | EC | gene rule | PMID
2-Oxobutanoate transport via proton symport, reversible | 2-Oxobutanoate [extracellular space] + proton [extracellular space] <=> 2-Oxobutanoate [cytosol] + proton [cytosol] | several | - | - | -
5-Aminosalicylic Acid (Mesalamine) transport via proton symport | 5-Aminosalicylic Acid (Mesalamine) [extracellular space] + proton [extracellular space] <=> 5-Aminosalicylic Acid (Mesalamine) [cytosol] + proton [cytosol] | several | - | - | -
4-Aminobenzoyl-Beta-Alanine transport via proton symport | 4-Aminobenzoyl-Beta-Alanine [extracellular space] + proton [extracellular space] <=> 4-Aminobenzoyl-Beta-Alanine [cytosol] + proton [cytosol] | several | - | - | -
Acetaldehyde Reversible Transport | Acetaldehyde [extracellular space] <=> Acetaldehyde [cytosol] | several | - | - | -
N-Acetyl-D-glucosamine transport via PEP:Pyr PTS | N-acetyl-D-glucosamine [extracellular space] + Phosphoenolpyruvate [cytosol] => N-acetyl-D-glucosamine 6-phosphate(2-) [cytosol] + Pyruvate [cytosol] | several | 2.7.1.69 | SA21266_RS11420 and unknown gene and (SA21266_RS08610 or SA21266_RS16530) and (SA21266_RS16530 or SA21266_RS08610) | -
N-acetylneuraminic acid uptake via ABC transporter | N-acetylneuraminate [extracellular space] + ATP [cytosol] + Water [cytosol] => N-acetylneuraminate [cytosol] + ADP [cytosol] + proton [cytosol] + hydrogenphosphate [cytosol] | several | - | - | -
R acetoin diffusion | (R)-Acetoin [extracellular space] <=> (R)-Acetoin [cytosol] | several | - | - | -
acetate transporter | Acetate [extracellular space] <=> Acetate [cytosol] | several | - | - | -
Adenosine Transport Cnt3 | Adenosine [extracellular space] + proton [extracellular space] <=> Adenosine [cytosol] + proton [cytosol] | several | - | SA21266_RS14025 | -
2-oxoglutarate reversible transport via symport | 2-Oxoglutarate [extracellular space] + proton [extracellular space] <=> 2-Oxoglutarate [cytosol] + proton [cytosol] | several | - | SA21266_RS06350 | -
L-alanyl-L-aspartate transport via ABC system | L-alanyl-L-aspartate [extracellular space] + ATP [cytosol] + Water [cytosol] => ADP [cytosol] + L-alanyl-L-aspartate [cytosol] + proton [cytosol] + hydrogenphosphate [cytosol] | several | - | (SA21266_RS11890 or SA21266_RS11910) or (SA21266_RS11880 or SA21266_RS11920) or (SA21266_RS11915 or SA21266_RS11895) or SA21266_RS13585 or (SA21266_RS11900 or SA21266_RS16685) | -
L-alanyl-L-glutamine transport via ABC system | L-alanyl-L-glutamine [extracellular space] + ATP [cytosol] + Water [cytosol] => ADP [cytosol] + L-alanyl-L-glutamine [cytosol] + proton [cytosol] + hydrogenphosphate [cytosol] | several | - | (SA21266_RS11890 or SA21266_RS11910) or (SA21266_RS11880 or SA21266_RS11920) or (SA21266_RS11915 or SA21266_RS11895) or SA21266_RS13585 or (SA21266_RS11900 or SA21266_RS16685) | -
L-alanyl-L-glutamate transport via ABC system | L-alanyl-L-glutamate [extracellular space] + ATP [cytosol] + Water [cytosol] => ADP [cytosol] + L-alanyl-L-glutamate [cytosol] + proton [cytosol] + hydrogenphosphate [cytosol] | several | - | (SA21266_RS11890 or SA21266_RS11910) or (SA21266_RS11880 or SA21266_RS11920) or (SA21266_RS11915 or SA21266_RS11895) or SA21266_RS13585 or (SA21266_RS16685 or SA21266_RS11900) | -
L-alanylglycine transport via ABC system | L-alanylglycine [extracellular space] + ATP [cytosol] + Water [cytosol] => ADP [cytosol] + L-alanylglycine [cytosol] + proton [cytosol] + hydrogenphosphate [cytosol] | several | - | (SA21266_RS11890 or SA21266_RS11910) or (SA21266_RS11920 or SA21266_RS11880) or (SA21266_RS11895 or SA21266_RS11915) or SA21266_RS13585 or (SA21266_RS11900 or SA21266_RS16685) | -
L-alanyl-L-histidine transport via ABC system | L-alanyl-L-histidine [extracellular space] + ATP [cytosol] + Water [cytosol] => ADP [cytosol] + L-alanyl-L-histidine [cytosol] + proton [cytosol] + hydrogenphosphate [cytosol] | several | - | (SA21266_RS11910 or SA21266_RS11890) or (SA21266_RS11880 or SA21266_RS11920) or (SA21266_RS11895 or SA21266_RS11915) or SA21266_RS13585 or (SA21266_RS11900 or SA21266_RS16685) | -
L-alanyl-L-leucine transport via ABC system | L-alanyl-L-leucine [extracellular space] + ATP [cytosol] + Water [cytosol] => ADP [cytosol] + L-alanyl-L-leucine [cytosol] + proton [cytosol] + hydrogenphosphate [cytosol] | several | - | (SA21266_RS11910 or SA21266_RS11890) or (SA21266_RS11880 or SA21266_RS11920) or (SA21266_RS11895 or SA21266_RS11915) or SA21266_RS13585 or (SA21266_RS11900 or SA21266_RS16685) | -
Transport of Alanine via Pat4 | L-alanine [extracellular space] <=> L-alanine [cytosol] | several | - | 904747.3.897.peg | -
L-alanyl-L-threonine transport via ABC system | L-alanyl-L-threonine [extracellular space] + ATP [cytosol] + Water [cytosol] => ADP [cytosol] + L-alanyl-L-threonine [cytosol] + proton [cytosol] + hydrogenphosphate [cytosol] | several | - | (SA21266_RS11890 or SA21266_RS11910) or (SA21266_RS11880 or SA21266_RS11920) or (SA21266_RS11915 or SA21266_RS11895) or SA21266_RS13585 or (SA21266_RS11900 or SA21266_RS16685) | -
L-alanine transport in via proton symport | L-alanine [extracellular space] + proton [extracellular space] => L-alanine [cytosol] + proton [cytosol] | several | - | SA21266_RS09965 | -
Alanine-Sodium Symporter | L-alanine [extracellular space] + Sodium [extracellular space] => L-alanine [cytosol] + Sodium [cytosol] | several | - | SA21266_RS11795 | -
arbutin transport via PEP:Pyr PTS | Arbutin [extracellular space] + Phosphoenolpyruvate [cytosol] => Arbutin 6-phosphate [cytosol] + Pyruvate [cytosol] | several | - | unknown genes and SA21266_RS11420 and unknown genes | -
L-arabinose transport via ABC system | L-arabinose [extracellular space] + ATP [cytosol] + Water [cytosol] => ADP [cytosol] + L-arabinose [cytosol] + proton [cytosol] + hydrogenphosphate [cytosol] | several | 3.6.3.17 | SA21266_RS16815 | -
L-arginine transport via ABC system | L-arginine [extracellular space] + ATP [cytosol] + Water [cytosol] => ADP [cytosol] + L-arginine [cytosol] + proton [cytosol] + hydrogenphosphate [cytosol] | several | 3.6.3.21 | 904747.3.163_30.peg | -
Y+Lat2 Utilized Transport | L-arginine [extracellular space] + Ornithine [cytosol] <=> L-arginine [cytosol] + Ornithine [extracellular space] | several | - | 904747.3.1395.peg or 904747.3.428.peg | -
arsenobetaine transport in via ABC system | Arsenobetaine [extracellular space] + ATP [cytosol] + Water [cytosol] => ADP [cytosol] + Arsenobetaine [cytosol] + proton [cytosol] + hydrogenphosphate [cytosol] | several | - | unknown genes and SA21266_RS14540 | -
arsenobetaine transport in via proton symport | Arsenobetaine [extracellular space] + proton [extracellular space] <=> Arsenobetaine [cytosol] + proton [cytosol] | several | - | SA21266_RS06945 or SA21266_RS10005 | -
arsenite transport via diffusion | arsenite [extracellular space] <=> arsenite [cytosol] | several | - | SA21266_RS08865 | -
Arsenate transport via permease | arsenate [extracellular space] <=> arsenate [cytosol] | several | - | SA21266_RS08865 | -
L-aspartate reversible transport via proton symport | L-aspartate [extracellular space] + proton [extracellular space] <=> L-aspartate [cytosol] + proton [cytosol] | several | - | SA21266_RS13120 | -
Biotin transport via ABC system | ATP [cytosol] + Biotin [extracellular space] + Water [cytosol] => ADP [cytosol] + Biotin [cytosol] + proton [cytosol] + hydrogenphosphate [cytosol] | several | - | 904747.3.694_16.peg | -
Benzamide transport via proton symport | Benzamide [extracellular space] + proton [extracellular space] <=> Benzamide [cytosol] + proton [cytosol] | several | - | - | -
Balsalazide transport via proton symport | Balsalazide [extracellular space] + proton [extracellular space] <=> Balsalazide [cytosol] + proton [cytosol] | several | - | - | -
beta-glucuronidase reaction product export Benzoate | benzoate [cytosol] => benzoate [extracellular space] | several | - | - | -
Calcium transport via proton antiport, irreversible | calcium(2+) [extracellular space] + proton [cytosol] => calcium(2+) [cytosol] + proton [extracellular space] | several | - | - | -
cadmium transport out via ABC system | ATP [cytosol] + Cadmium [cytosol] + Water [cytosol] => ADP [cytosol] + Cadmium [extracellular space] + proton [cytosol] + hydrogenphosphate [cytosol] | several | 3.6.3.3, 3.6.3.46 | SA21266_RS05275 | -
L-cysteinylglycine transport via ABC system | ATP [cytosol] + L-cysteinylglycine [extracellular space] + Water [cytosol] => ADP [cytosol] + L-cysteinylglycine [cytosol] + proton [cytosol] + hydrogenphosphate [cytosol] | several | - | (SA21266_RS11890 or SA21266_RS11910) or (SA21266_RS11920 or SA21266_RS11880) or (SA21266_RS11915 or SA21266_RS11895) or SA21266_RS13585 or (SA21266_RS11900 or SA21266_RS16685) | -
choline transport via ABC system | ATP [cytosol] + Choline [extracellular space] + Water [cytosol] => ADP [cytosol] + Choline [cytosol] + proton [cytosol] + hydrogenphosphate [cytosol] | several | - | (SA21266_RS13475 and SA21266_RS13465 and SA21266_RS13470 and SA21266_RS13480) or SA21266_RS14535 | -
choline transport via proton symport, reversible | Choline [extracellular space] + proton [extracellular space] <=> Choline [cytosol] + proton [cytosol] | several | - | SA21266_RS05575 | -
Choline ABC transport | ATP [cytosol] + Choline sulfate [extracellular space] + Water [cytosol] => ADP [cytosol] + Choline sulfate [cytosol] + proton [cytosol] + hydrogenphosphate [cytosol] | several | - | SA21266_RS13480 and SA21266_RS13475 and SA21266_RS13470 and SA21266_RS13465 | -
CO2 Transporter via Diffusion | Carbon dioxide [extracellular space] <=> Carbon dioxide [cytosol] | several | - | - | -
cobalt transport in/out via permease (no H+) | Co2+ [cytosol] <=> Co2+ [extracellular space] | several | - | SA21266_RS13090 or SA21266_RS12925 | -
L-carnitine transport via ABC system | ATP [cytosol] + L-Carnitine [extracellular space] + Water [cytosol] => ADP [cytosol] + L-Carnitine [cytosol] + proton [cytosol] + hydrogenphosphate [cytosol] | several | - | SA21266_RS13470 and SA21266_RS13465 and SA21266_RS13475 and SA21266_RS13480 | -
Crotono-betaine ABC transport | ATP [cytosol] + crotonobetaine [extracellular space] + Water [cytosol] => ADP [cytosol] + crotonobetaine [cytosol] + proton [cytosol] + hydrogenphosphate [cytosol] | several | - | unknown gene and SA21266_RS14540 and unknown gene | -
L-cysteine transport via ABC system | ATP [cytosol] + L-cysteine [extracellular space] + Water [cytosol] => ADP [cytosol] + L-cysteine [cytosol] + proton [cytosol] + hydrogenphosphate [cytosol] | several | 3.6.3.21 | SA21266_RS13265 | -
cytidine transport in via proton symport | Cytidine [extracellular space] + proton [extracellular space] => Cytidine [cytosol] + proton [cytosol] | several | - | SA21266_RS14025 | -
Cytidine Transport in via Sodium Symport | Cytidine [extracellular space] + Sodium [extracellular space] => Cytidine [cytosol] + Sodium [cytosol] | several | - | SA21266_RS16270 | -
diacetyl transport out via proton antiport | Diacetyl [cytosol] + proton [extracellular space] => Diacetyl [extracellular space] + proton [cytosol] | several | - | - | -
deoxyadenosine transport in via proton symport reversible | 2-deoxyadenosine [extracellular space] + proton [extracellular space] <=> 2-deoxyadenosine [cytosol] + proton [cytosol] | several | - | SA21266_RS14025 and unknown gene | -
D-Alanine Transport via Proton Symport | D-alanine [extracellular space] + proton [extracellular space] <=> D-alanine [cytosol] + proton [cytosol] | several | - | SA21266_RS08450 or SA21266_RS09965 or (SA21266_RS08450 and unknown gene) | -
deoxycytidine transport in via proton symport reversible | Deoxycytidine [extracellular space] + proton [extracellular space] <=> Deoxycytidine [cytosol] + proton [cytosol] | several | - | SA21266_RS14025 | -
Gemcitabine (2,2-difluorodeoxycytidine) Purine nucleoside ABC transporter | ATP [cytosol] + Gemcitabine [extracellular space] + Water [cytosol] => ADP [cytosol] + Gemcitabine [cytosol] + proton [cytosol] + hydrogenphosphate [cytosol] | several | - | - | -
2,2-Difluorodeoxyuridine export | 2,2-Difluorodeoxyuridine [cytosol] => 2,2-Difluorodeoxyuridine [extracellular space] | several | - | - | -
deoxyguanosine transport in via proton symport | Deoxyguanosine [extracellular space] + proton [extracellular space] => Deoxyguanosine [cytosol] + proton [cytosol] | several | - | SA21266_RS14025 | -
deoxyinosine transport in via proton symport | Deoxyinosine [extracellular space] + proton [extracellular space] => Deoxyinosine [cytosol] + proton [cytosol] | several | - | SA21266_RS14025 | -
Deoxyribose transport via ABC system | ATP [cytosol] + 2-deoxy-D-ribose [extracellular space] + Water [cytosol] => ADP [cytosol] + 2-deoxy-D-ribose [cytosol] + proton [cytosol] + hydrogenphosphate [cytosol] | several | - | unknown genes and SA21266_RS16505 | -
d_Serine transport via proton symport | proton [extracellular space] + D-serine [extracellular space] <=> proton [cytosol] + D-serine [cytosol] | several | - | SA21266_RS08450 | -
deoxyuridine transport in via proton symport | Deoxyuridine [extracellular space] + proton [extracellular space] => Deoxyuridine [cytosol] + proton [cytosol] | several | - | SA21266_RS14025 | -
D-Lactate Transport via Proton Symport | proton [extracellular space] + D-lactate [extracellular space] <=> proton [cytosol] + D-lactate [cytosol] | several | - | - | -
ethanol reversible transport via proton symport | Ethanol [extracellular space] + proton [extracellular space] <=> Ethanol [cytosol] + proton [cytosol] | several | - | - | -
Fucose 1-phosphate transport via phosphate antiport | L-Fucose 1-phosphate [extracellular space] + 2 hydrogenphosphate [cytosol] <=> L-Fucose 1-phosphate [cytosol] + 2 hydrogenphosphate [extracellular space] | several | - | SA21266_RS16775 | -
iron (II) transport via ABC system | ATP [cytosol] + Fe2+ [extracellular space] + Water [cytosol] => ADP [cytosol] + Fe2+ [cytosol] + proton [cytosol] + hydrogenphosphate [cytosol] | several | - | SA21266_RS05405 or SA21266_RS05235 | -
iron (III) transport via ABC system | ATP [cytosol] + Fe3+ [extracellular space] + Water [cytosol] => ADP [cytosol] + Fe3+ [cytosol] + proton [cytosol] + hydrogenphosphate [cytosol] | several | 3.6.3.30 | - | -
iron III transport | Fe3+ [extracellular space] => Fe3+ [cytosol] | several | - | SA21266_RS16120 and SA21266_RS16115 | -
Ferrichrome transport via ABC module | ATP [cytosol] + Ferrichrome [extracellular space] + Water [cytosol] => ADP [cytosol] + Ferrichrome [cytosol] + proton [cytosol] + hydrogenphosphate [cytosol] | several | - | ((SA21266_RS14465 or SA21266_RS14470) and SA21266_RS14455 and SA21266_RS14460) or (unknown gene and SA21266_RS04750 and unknown genes or (SA21266_RS12800 and SA21266_RS12795) or (SA21266_RS11665 or SA21266_RS12790 or SA21266_RS06800) | -
iron (III) dicitrate transport via ABC system | ATP [cytosol] + 2 Citrate [extracellular space] + Fe3+ [extracellular space] + Water [cytosol] => ADP [cytosol] + 2 Citrate [cytosol] + Fe3+ [cytosol] + proton [cytosol] + hydrogenphosphate [cytosol] | several | - | SA21266_RS04175 | -
Folate Transport by ABCa11 | ATP [cytosol] + Folate [cytosol] + Water [cytosol] => ADP [cytosol] + Folate [extracellular space] + proton [cytosol] + hydrogenphosphate [cytosol] | several | - | 904747.3.633_26.peg or 904747.3.634_27.peg or 904747.3.635_27.peg | -
formate transport in via proton symport | Formate [extracellular space] + proton [extracellular space] <=> Formate [cytosol] + proton [cytosol] | several | - | SA21266_RS13205 or SA21266_RS16315 | -
D-fructose transport via PEP:Pyr PTS | D-Fructose [extracellular space] + Phosphoenolpyruvate [cytosol] => D-Fructose 1-phosphate [cytosol] + Pyruvate [cytosol] | several | - | SA21266_RS14660 and SA21266_RS14660 and SA21266_RS14660 and unknown gene and SA21266_RS11420 | -
Glucose-6-phosphate transport via phosphate antiport | D-Glucose 6-phosphate [extracellular space] + 2 hydrogenphosphate [cytosol] => D-Glucose 6-phosphate [cytosol] + 2 hydrogenphosphate [extracellular space] | several | - | SA21266_RS16775 | -
Galactitol transport via PEP:Pyr PTS | galactitol [extracellular space] + Phosphoenolpyruvate [cytosol] => Galactitol 1-phosphate [cytosol] + Pyruvate [cytosol] | several | - | unknown gene and SA21266_RS11420 and SA21266_RS16625 and SA21266_RS16620 and SA21266_RS16630 | -
D-galactose transport via ABC system | ATP [cytosol] + D-Galactose [extracellular space] + Water [cytosol] => ADP [cytosol] + D-Galactose [cytosol] + proton [cytosol] + hydrogenphosphate [cytosol] | several | 3.6.3.17 | - | -
D-glucosamine transport via PEP:Pyr PTS | D-Glucosamine [extracellular space] + Phosphoenolpyruvate [cytosol] => D-Glucosamine 6-phosphate [cytosol] + Pyruvate [cytosol] | several | - | SA21266_RS11420 and unknown gene | -
gbbtn[c] ABC transport | ATP [cytosol] + gamma-butyrobetaine [extracellular space] + Water [cytosol] => ADP [cytosol] + gamma-butyrobetaine [cytosol] + proton [cytosol] + hydrogenphosphate [cytosol] | several | - | SA21266_RS14540 and unknown genes | -
D-gluconate transport via proton symport, reversible | D-gluconate [extracellular space] + proton [extracellular space] <=> D-gluconate [cytosol] + proton [cytosol] | several | - | SA21266_RS05000 | -
D-glucose transport via ABC system | ATP [cytosol] + D-glucose [extracellular space] + Water [cytosol] => ADP [cytosol] + D-glucose [cytosol] + proton [cytosol] + hydrogenphosphate [cytosol] | several | 3.6.3.17 | SA21266_RS16815 | -
D-glucose transport via PEP:Pyr PTS | D-glucose [extracellular space] + Phosphoenolpyruvate [cytosol] => D-Glucose 6-phosphate [cytosol] + Pyruvate [cytosol] | several | - | ((SA21266_RS09625 or SA21266_RS16905 or SA21266_RS05175) and (SA21266_RS16905 or SA21266_RS05175) and (SA21266_RS16905 or SA21266_RS05175)) or ((SA21266_RS16905 or SA21266_RS05175) and unknown gene and SA21266_RS11420 and (SA21266_RS16905 or SA21266_RS05175) and (SA21266_RS05175 or SA21266_RS09625 or SA21266_RS16905)) or (SA21266_RS16650 and SA21266_RS16650) | -
L-glutamine transport via ABC system | ATP [cytosol] + L-glutamine [extracellular space] + Water [cytosol] => ADP [cytosol] + L-glutamine [cytosol] + proton [cytosol] + hydrogenphosphate [cytosol] | several | 3.6.3.21 | 904747.3.162_24.peg | -
L-glutamate transport via ABC system | ATP [cytosol] + L-glutamate [extracellular space] + Water [cytosol] => ADP [cytosol] + L-glutamate [cytosol] + proton [cytosol] + hydrogenphosphate [cytosol] | several | 3.6.3.21 | SA21266_RS04550 | -
L-glutamate transport via proton symport, reversible | L-glutamate [extracellular space] + proton [extracellular space] <=> L-glutamate [cytosol] + proton [cytosol] | several | - | SA21266_RS13120 | -
Glycyl-L-asparagine transport via ABC system | ATP [cytosol] + Glycyl-L-asparagine [extracellular space] + Water [cytosol] => ADP [cytosol] + Glycyl-L-asparagine [cytosol] + proton [cytosol] + hydrogenphosphate [cytosol] | several | - | (SA21266_RS11910 or SA21266_RS11890) or (SA21266_RS11920 or SA21266_RS11880) or (SA21266_RS11895 or SA21266_RS11915) or SA21266_RS13585 or (SA21266_RS11900 or SA21266_RS16685) | -
Glycyl-L-aspartate transport via ABC system | ATP [cytosol] + Glycyl-L-aspartate [extracellular space] + Water [cytosol] => ADP [cytosol] + Glycyl-L-aspartate [cytosol] + proton [cytosol] + hydrogenphosphate [cytosol] | several | - | (SA21266_RS11890 or SA21266_RS11910) or (SA21266_RS11880 or SA21266_RS11920) or (SA21266_RS11915 or SA21266_RS11895) or SA21266_RS13585 or (SA21266_RS16685 or SA21266_RS11900) | -
Glycine betaine transport via ABC system | ATP [cytosol] + glycine betaine [extracellular space] + Water [cytosol] => ADP [cytosol] + glycine betaine [cytosol] + proton [cytosol] + hydrogenphosphate [cytosol] | several | - | (unknown gene and SA21266_RS14540 and unknown gene) or SA21266_RS14540 | -
Glycine betaine transport via proton symport, reversible | glycine betaine [extracellular space] + proton [extracellular space] <=> glycine betaine [cytosol] + proton [cytosol] | several | - | SA21266_RS06945 or SA21266_RS10005 | -
glycerol-3-phosphate transport in via proton symport irreversible | Glycerol 3-phosphate [extracellular space] + proton [extracellular space] => Glycerol 3-phosphate [cytosol] + proton [cytosol] | several | - | SA21266_RS16150 | -
Gly-Cys ABC transporter | ATP [cytosol] + Gly-Cys [extracellular space] + Water [cytosol] => ADP [cytosol] + Gly-Cys [cytosol] + proton [cytosol] + hydrogenphosphate [cytosol] | several | - | (SA21266_RS11890 or SA21266_RS11910) or (SA21266_RS11920 or SA21266_RS11880) or (SA21266_RS11895 or SA21266_RS11915) or SA21266_RS13585 or (SA21266_RS11900 or SA21266_RS16685) | -
Glycerol Transport via Channel | Glycerol [cytosol] <=> Glycerol [extracellular space] | several | - | SA21266_RS10320 | -
Glycyl-L-glutamine transport via ABC system | ATP [cytosol] + Glycyl-L-glutamine [extracellular space] + Water [cytosol] => ADP [cytosol] + Glycyl-L-glutamine [cytosol] + proton [cytosol] + hydrogenphosphate [cytosol] | several | - | (SA21266_RS11910 or SA21266_RS11890) or (SA21266_RS11920 or SA21266_RS11880) or (SA21266_RS11895 or SA21266_RS11915) or SA21266_RS13585 or (SA21266_RS11900 or SA21266_RS16685) | -
Glycyl-L-glutamate transport via ABC system | ATP [cytosol] + Glycyl-L-glutamate [extracellular space] + Water [cytosol] => ADP [cytosol] + Glycyl-L-glutamate [cytosol] + proton [cytosol] + hydrogenphosphate [cytosol] | several | - | (SA21266_RS11890 or SA21266_RS11910) or (SA21266_RS11920 or SA21266_RS11880) or (SA21266_RS11915 or SA21266_RS11895) or SA21266_RS13585 or (SA21266_RS11900 or SA21266_RS16685) | -
Transport of Glycylleucine by the Apical Pept1 Amino Acid Transporters | Glycylleucine [extracellular space] + proton [extracellular space] => Glycylleucine [cytosol] + proton [cytosol] | several | - | (SA21266_RS11890 or SA21266_RS11910) or (SA21266_RS11920 or SA21266_RS11880) or (SA21266_RS11895 or SA21266_RS11915) or SA21266_RS13585 or (SA21266_RS11900 or SA21266_RS16685) | -
Glycyl-L-methionine transport via ABC system | ATP [cytosol] + Glycyl-L-methionine [extracellular space] + Water [cytosol] => ADP [cytosol] + Glycyl-L-methionine [cytosol] + proton [cytosol] + hydrogenphosphate [cytosol] | several | - | (SA21266_RS11890 or SA21266_RS11910) or (SA21266_RS11880 or SA21266_RS11920) or (SA21266_RS11915 or SA21266_RS11895) or SA21266_RS13585 or (SA21266_RS11900 or SA21266_RS16685) | -
Glycyl-L-phenylalanine transport via ABC system | ATP [cytosol] + Glycylphenylalanine [extracellular space] + Water [cytosol] => ADP [cytosol] + Glycylphenylalanine [cytosol] + proton [cytosol] + hydrogenphosphate [cytosol] | several | - | (SA21266_RS11910 or SA21266_RS11890) or (SA21266_RS11880 or SA21266_RS11920) or (SA21266_RS11915 or SA21266_RS11895) or SA21266_RS13585 or (SA21266_RS16685 or SA21266_RS11900) | -
Glycyl-L-proline transport via ABC system | ATP [cytosol] + Glycylproline [extracellular space] + Water [cytosol] => ADP [cytosol] + Glycylproline [cytosol] + proton [cytosol] + hydrogenphosphate [cytosol] | several | - | (SA21266_RS11890 or SA21266_RS11910) or (SA21266_RS11920 or SA21266_RS11880) or (SA21266_RS11915 or SA21266_RS11895) or SA21266_RS13585 or (SA21266_RS16685 or SA21266_RS11900) | -

Subsystem: Transport, extracellular